Cardiolipin Biosynthesis CL(22:5(4Z,7Z,10Z,13Z,16Z)/18:1(11Z)/22:6(4Z,7Z,10Z,13Z,16Z,19Z)/18:1(9Z)) (SMP0080106, PW081122)

Organism: Bos taurus
Category: Metabolic

Summary
Cardiolipin (CL) is an important component of the inner mitochondrial membrane where it constitutes about 20% of the total lipid composition. It is essential for the optimal function of numerous enzymes that are involved in mitochondrial energy metabolism. (Wikipedia) Cardiolipin biosynthesis occurs mainly in the mitochondria, but there also exists an alternative synthesis route for CDP-diacylglycerol that takes place in the endoplasmic reticulum. This second route may supplement this pathway. All membrane-localized enzymes are coloured dark green in the image. First, dihydroxyacetone phosphate (or glycerone phosphate) from glycolysis is used by the cytosolic enzyme glycerol-3-phosphate dehydrogenase [NAD(+)] to synthesize sn-glycerol 3-phosphate. Second, the mitochondrial outer membrane enzyme glycerol-3-phosphate acyltransferase esterifies an acyl-group to the sn-1 position of sn-glycerol 3-phosphate to form 1-acyl-sn-glycerol 3-phosphate (lysophosphatidic acid or LPA). Third, the enzyme 1-acyl-sn-glycerol-3-phosphate acyltransferase converts LPA into phosphatidic acid (PA or 1,2-diacyl-sn-glycerol 3-phosphate) by esterifying an acyl-group to the sn-2 position of the glycerol backbone. PA is then transferred to the inner mitochondrial membrane to continue cardiolipin synthesis. Fourth, magnesium-dependent phosphatidate cytidylyltransferase catalyzes the conversion of PA into CDP-diacylglycerol. Fifth, CDP-diacylglycerol--glycerol-3-phosphate 3-phosphatidyltransferase synthesizes phosphatidylglycerophosphate (PGP). Sixth, phosphatidylglycerophosphatase and protein-tyrosine phosphatase dephosphorylates PGP to form phosphatidylglycerol (PG). Last, cardiolipin synthase catalyzes the synthesis of cardiolipin by transferring a phosphatidyl group from a second CDP-diacylglycerol to PG. It requires a divalent metal cation cofactor.

Reactions
1. NADH + Dihydroxyacetone phosphate + Hydrogen Ion => NAD + Glycerol 3-phosphate; catalyst: Glycerol-3-phosphate dehydrogenase [NAD(+)], cytoplasmic (GPD1)
2. Osbondoyl-CoA + Glycerol 3-phosphate => Coenzyme A + LPA(22:5(4Z,7Z,10Z,13Z,16Z)/0:0); catalyst: Dihydroxyacetone phosphate acyltransferase (GNPAT)
3. LPA(22:5(4Z,7Z,10Z,13Z,16Z)/0:0) + cis-Vaccenoyl-CoA => Coenzyme A + PA(22:5(4Z,7Z,10Z,13Z,16Z)/18:1(11Z)); catalyst: 1-acyl-sn-glycerol-3-phosphate acyltransferase delta (AGPAT4)
4. Transport: PA(22:5(4Z,7Z,10Z,13Z,16Z)/18:1(11Z)) [Mitochondrial Outer Membrane] => PA(22:5(4Z,7Z,10Z,13Z,16Z)/18:1(11Z)) [Mitochondrial Inner Membrane]
5. Cytidine triphosphate + PA(22:5(4Z,7Z,10Z,13Z,16Z)/18:1(11Z)) => CDP-DG(22:5(4Z,7Z,10Z,13Z,16Z)/18:1(11Z)) + Pyrophosphate; catalyst: Phosphatidate cytidylyltransferase 2 (CDS2); EC 2.7.7.41
6. CDP-DG(22:5(4Z,7Z,10Z,13Z,16Z)/18:1(11Z)) + Glycerol 3-phosphate => Cytidine monophosphate + PGP(22:5(4Z,7Z,10Z,13Z,16Z)/18:1(11Z)); catalyst: CDP-diacylglycerol--glycerol-3-phosphate 3-phosphatidyltransferase, mitochondrial (PGS1); EC 2.7.8.5
7. Water + PGP(22:5(4Z,7Z,10Z,13Z,16Z)/18:1(11Z)) => PG(22:5(4Z,7Z,10Z,13Z,16Z)/18:1(11Z)) + Phosphate; catalyst: Protein tyrosine phosphatase, mitochondrial 1 (PTPMT1)
8. CDP-DG(22:6(4Z,7Z,10Z,13Z,16Z,19Z)/18:1(9Z)) + PG(22:5(4Z,7Z,10Z,13Z,16Z)/18:1(11Z)) => Cytidine monophosphate + CL(22:5(4Z,7Z,10Z,13Z,16Z)/18:1(11Z)/22:6(4Z,7Z,10Z,13Z,16Z,19Z)/18:1(9Z)); catalyst: CRLS1 protein (CRLS1)

Linked pathways
Glycolysis via Dihydroxyacetone phosphate

Proteins
Glycerol-3-phosphate dehydrogenase [NAD(+)], cytoplasmic (GPD1, Q5EA88); Phosphatidate cytidylyltransferase 2 (CDS2, A0JNC1); Dihydroxyacetone phosphate acyltransferase (GNPAT, A4IF87); CDP-diacylglycerol--glycerol-3-phosphate 3-phosphatidyltransferase, mitochondrial (PGS1, Q2KJ28); CRLS1 protein (CRLS1, A5PJS7); Protein tyrosine phosphatase, mitochondrial 1 (PTPMT1, Q2NKZ7); 1-acyl-sn-glycerol-3-phosphate acyltransferase delta (AGPAT4, Q5E9R2)

Metabolites
CDP-DG(22:5(4Z,7Z,10Z,13Z,16Z)/18:1(11Z)); CDP-DG(22:6(4Z,7Z,10Z,13Z,16Z,19Z)/18:1(9Z)); CL(22:5(4Z,7Z,10Z,13Z,16Z)/18:1(11Z)/22:6(4Z,7Z,10Z,13Z,16Z,19Z)/18:1(9Z)); Coenzyme A; Cytidine monophosphate; Cytidine triphosphate; Dihydroxyacetone phosphate; Glycerol 3-phosphate; Hydrogen Ion; LPA(22:5(4Z,7Z,10Z,13Z,16Z)/0:0); NAD; NADH; Osbondoyl-CoA; PA(22:5(4Z,7Z,10Z,13Z,16Z)/18:1(11Z)); PG(22:5(4Z,7Z,10Z,13Z,16Z)/18:1(11Z)); PGP(22:5(4Z,7Z,10Z,13Z,16Z)/18:1(11Z)); Phosphate; Pyrophosphate; Water; cis-Vaccenoyl-CoA